stachyose degradation in Ectocarpus
Subsystem of 16bestgem Ectocarpus sp6 SP, a genome-scale metabolic model of Ectocarpus. It holds 6 reactions and 29 genes.

1. UTP:alpha-D-glucose-1-phosphate uridylyltransferase (GLUC1PURIDYLTRANS-RXN)
   UTP + α-D-glucopyranose 1-phosphate + H+ ⇌ UDP-α-D-glucose + diphosphate  (cytosol)
   Genes: (Ecto_sp6_S_contig280_8506_1 and Ecto_sp6_S_contig173_5026_1) or (Ecto_sp6_S_contig6_14558_1) or (Ecto_sp6_S_contig280_8506_1) or (Ecto_sp6_S_contig100_726_1) or (Ecto_sp6_S_contig21_6546_1) or (Ecto_sp6_S_contig98_18805_1) or (Ecto_sp6_S_contig156_4303_1) or (Ecto_sp6_S_contig280_8506_1 and Ecto_sp6_S_contig173_5026_1 and Ecto_sp6_S_contig6_14558_1) or (Ecto_sp6_S_contig395_11201_1 and Ecto_sp6_S_contig78_16819_1)

2. UDPglucose 4-epimerase (UDPGLUCEPIM-RXN)
   UDP-α-D-glucose ⇌ UDP-α-D-galactose  (cytosol)
   Genes: (Ecto_sp6_S_contig98_18804_1) or (Ecto_sp6_S_contig90_18340_1) or (Ecto_sp6_S_contig33_9940_1) or (Ecto_sp6_S_contig90_18340_1 and Ecto_sp6_S_contig98_18804_1)

3. UTP:alpha-D-hexose-1-phosphate uridylyltransferase (UTPHEXPURIDYLYLTRANS-RXN)
   H+ + α-D-galactose 1-phosphate + UTP ⇌ UDP-α-D-galactose + diphosphate  (cytosol)
   Genes: (Ecto_sp6_S_contig100_726_1) or (Ecto_sp6_S_contig6_14558_1) or (Ecto_sp6_S_contig98_18805_1) or (Ecto_sp6_S_contig280_8506_1) or (Ecto_sp6_S_contig280_8506_1 and Ecto_sp6_S_contig173_5026_1 and Ecto_sp6_S_contig6_14558_1) or (Ecto_sp6_S_contig280_8506_1 and Ecto_sp6_S_contig173_5026_1) or (Ecto_sp6_S_contig156_4303_1) or (Ecto_sp6_S_contig395_11201_1 and Ecto_sp6_S_contig78_16819_1)

4. alpha-galactosidase (RXN-11501)
   stachyose + H2O → raffinose + α-D-galactopyranose  (cytosol)
   Genes: (Ecto_sp6_S_contig54_14009_1) or (Ecto_sp6_S_contig1_78_1) or (Ecto_sp6_S_contig1_78_1 and Ecto_sp6_S_contig54_14009_1)

5. ATP:D-galactose 1-phosphotransferase (GALACTOKIN-RXN)
   α-D-galactopyranose + ATP ⇌ H+ + α-D-galactose 1-phosphate + ADP  (cytosol)
   Genes: (Ecto_sp6_S_contig18_5172_1) or (Ecto_sp6_S_contig395_11201_1 and Ecto_sp6_S_contig78_16819_1) or (Ecto_sp6_S_contig127_2514_1) or (Ecto_sp6_S_contig26_7955_1) or (Ecto_sp6_S_contig15_4131_1) or (Ecto_sp6_S_contig37_10796_1 and Ecto_sp6_S_contig37_10800_1 and Ecto_sp6_S_contig37_10794_1 and Ecto_sp6_S_contig37_10795_1 and Ecto_sp6_S_contig213_6690_1) or (Ecto_sp6_S_contig37_10794_1) or (Ecto_sp6_S_contig2_5824_1) or (Ecto_sp6_S_contig37_10795_1 and Ecto_sp6_S_contig37_10800_1) or (Ecto_sp6_S_contig127_2514_1 and Ecto_sp6_S_contig18_5172_1) or (Ecto_sp6_S_contig51_13589_1) or (Ecto_sp6_S_contig41_11915_1) or (Ecto_sp6_S_contig37_10796_1 and Ecto_sp6_S_contig2_5824_1 and Ecto_sp6_S_contig37_10800_1 and Ecto_sp6_S_contig51_13589_1 and Ecto_sp6_S_contig37_10794_1 and Ecto_sp6_S_contig37_10795_1 and Ecto_sp6_S_contig213_6690_1) or (Ecto_sp6_S_contig37_10800_1) or (Ecto_sp6_S_contig37_10802_1) or (Ecto_sp6_S_contig37_10795_1) or (Ecto_sp6_S_contig37_10796_1 and Ecto_sp6_S_contig2_5824_1 and Ecto_sp6_S_contig37_10801_1 and Ecto_sp6_S_contig37_10802_1 and Ecto_sp6_S_contig15_4131_1 and Ecto_sp6_S_contig37_10800_1 and Ecto_sp6_S_contig51_13589_1 and Ecto_sp6_S_contig37_10794_1 and Ecto_sp6_S_contig37_10795_1 and Ecto_sp6_S_contig37_10805_1 and Ecto_sp6_S_contig213_6690_1)

6. raffinose alpha-galactosidase (RXN-11502)
   raffinose + H2O → α-D-galactopyranose + sucrose  (cytosol)
   Genes: (Ecto_sp6_S_contig1_78_1) or (Ecto_sp6_S_contig54_14009_1) or (Ecto_sp6_S_contig1_78_1 and Ecto_sp6_S_contig54_14009_1)

Genes: Ecto_sp6_S_contig18_5172_1, Ecto_sp6_S_contig395_11201_1, Ecto_sp6_S_contig78_16819_1, Ecto_sp6_S_contig127_2514_1, Ecto_sp6_S_contig26_7955_1, Ecto_sp6_S_contig15_4131_1, Ecto_sp6_S_contig37_10796_1, Ecto_sp6_S_contig37_10800_1, Ecto_sp6_S_contig37_10794_1, Ecto_sp6_S_contig37_10795_1, Ecto_sp6_S_contig213_6690_1, Ecto_sp6_S_contig2_5824_1, Ecto_sp6_S_contig51_13589_1, Ecto_sp6_S_contig41_11915_1, Ecto_sp6_S_contig37_10802_1, Ecto_sp6_S_contig37_10801_1, Ecto_sp6_S_contig37_10805_1, Ecto_sp6_S_contig280_8506_1, Ecto_sp6_S_contig173_5026_1, Ecto_sp6_S_contig6_14558_1, Ecto_sp6_S_contig100_726_1, Ecto_sp6_S_contig21_6546_1, Ecto_sp6_S_contig98_18805_1, Ecto_sp6_S_contig156_4303_1, Ecto_sp6_S_contig54_14009_1, Ecto_sp6_S_contig1_78_1, Ecto_sp6_S_contig98_18804_1, Ecto_sp6_S_contig90_18340_1, Ecto_sp6_S_contig33_9940_1